# Cardiolipin Biosynthesis CL(14:0/16:1(9Z)/18:0/18:1(11Z)) (SMP0082914, PW083932)

Organism: Caenorhabditis elegans
Category: Metabolite Pathway / Metabolic

## Summary
Cardiolipin (CL) is an important component of the inner mitochondrial membrane where it constitutes about 20% of the total lipid composition. It is essential for the optimal function of numerous enzymes that are involved in mitochondrial energy metabolism (Wikipedia). Cardiolipin biosynthesis occurs mainly in the mitochondria, but there also exists an alternative synthesis route for CDP-diacylglycerol that takes place in the endoplasmic reticulum. This second route may supplement this pathway. All membrane-localized enzymes are coloured dark green in the image. First, dihydroxyacetone phosphate (or glycerone phosphate) from glycolysis is used by the cytosolic enzyme glycerol-3-phosphate dehydrogenase [NAD(+)] to synthesize sn-glycerol 3-phosphate. Second, the mitochondrial outer membrane enzyme glycerol-3-phosphate acyltransferase esterifies an acyl-group to the sn-1 position of sn-glycerol 3-phosphate to form 1-acyl-sn-glycerol 3-phosphate (lysophosphatidic acid or LPA). Third, the enzyme 1-acyl-sn-glycerol-3-phosphate acyltransferase converts LPA into phosphatidic acid (PA or 1,2-diacyl-sn-glycerol 3-phosphate) by esterifying an acyl-group to the sn-2 position of the glycerol backbone. PA is then transferred to the inner mitochondrial membrane to continue cardiolipin synthesis. Fourth, magnesium-dependent phosphatidate cytidylyltransferase catalyzes the conversion of PA into CDP-diacylglycerol. Fifth, CDP-diacylglycerol--glycerol-3-phosphate 3-phosphatidyltransferase synthesizes phosphatidylglycerophosphate (PGP). Sixth, phosphatidylglycerophosphatase and protein-tyrosine phosphatase dephosphorylates PGP to form phosphatidylglycerol (PG). Last, cardiolipin synthase catalyzes the synthesis of cardiolipin by transferring a phosphatidyl group from a second CDP-diacylglycerol to PG.

## Proteins
Probable glycerol-3-phosphate dehydrogenase 2 (gpdh-2, P34517); Probable cardiolipin synthase (CMP-forming) (crls-1, O01916); Uncharacterized protein (F13D11.3, Q19388); CDP-diacylglycerol--glycerol-3-phosphate 3-phosphatidyltransferase (pgs-1, Q9BL79); Phosphatidate cytidylyltransferase (cdgs-1, P53439); Putative 1-acyl-sn-glycerol-3-phosphate acyltransferase acl-1 (acl-1, Q93841); Probable glycerol-3-phosphate acyltransferase, mitochondrial (acl-6, Q22949)

## Metabolites
CDP-DG(14:0/16:1(9Z)); CDP-DG(18:0/18:1(11Z)); CL(14:0/16:1(9Z)/18:0/18:1(11Z)); Coenzyme A; Cytidine monophosphate; Cytidine triphosphate; Dihydroxyacetone phosphate; Glycerol 3-phosphate; Hydrogen Ion; LPA(14:0/0:0); NAD; NADH; PA(14:0/16:1(9Z)); PG(14:0/16:1(9Z)); PGP(14:0/16:1(9Z)); Palmitoleyl-CoA; Phosphate; Pyrophosphate; Tetradecanoyl-CoA; Water

## Reactions
1. NADH + Dihydroxyacetone phosphate + Hydrogen Ion => NAD + Glycerol 3-phosphate; catalysed by Glycerol-3-phosphate dehydrogenase [NAD(+)], cytoplasmic (gpdh-2)
2. Tetradecanoyl-CoA + Glycerol 3-phosphate => Coenzyme A + LPA(14:0/0:0); catalysed by Probable glycerol-3-phosphate acyltransferase, mitochondrial (acl-6)
3. LPA(14:0/0:0) + Palmitoleyl-CoA => Coenzyme A + PA(14:0/16:1(9Z)); catalysed by Putative 1-acyl-sn-glycerol-3-phosphate acyltransferase acl-1 (acl-1)
4. Transport: PA(14:0/16:1(9Z)) [Mitochondrial Outer Membrane] => PA(14:0/16:1(9Z)) [Mitochondrial Inner Membrane]
5. Cytidine triphosphate + PA(14:0/16:1(9Z)) => CDP-DG(14:0/16:1(9Z)) + Pyrophosphate; catalysed by Phosphatidate cytidylyltransferase (cdgs-1); EC 2.7.7.41
6. CDP-DG(14:0/16:1(9Z)) + Glycerol 3-phosphate => Cytidine monophosphate + PGP(14:0/16:1(9Z)); catalysed by CDP-diacylglycerol--glycerol-3-phosphate 3-phosphatidyltransferase (pgs-1); EC 2.7.8.5
7. Water + PGP(14:0/16:1(9Z)) => PG(14:0/16:1(9Z)) + Phosphate; catalysed by Uncharacterized protein (F13D11.3)
8. PG(14:0/16:1(9Z)) + CDP-DG(18:0/18:1(11Z)) => Cytidine monophosphate + CL(14:0/16:1(9Z)/18:0/18:1(11Z)); catalysed by Probable cardiolipin synthase (CMP-forming) (crls-1)

## Linked pathways
Glycolysis via Dihydroxyacetone phosphate

## References
PMID 22409430, PMID 28978773, PMID 26121959, PMID 7906398, PMID 9851916, PMID 24449268